One subsystem of 157688.7 (emmamglass/ProbioticsAndWomensHealth), a genome-scale metabolic model of Leptotrichia hofstadii: 8 reactions and 9 genes.
The model file names no subsystems; reactions are grouped by the subsystem or pathway that their identifiers have in BiGG, VMH, KEGG or MetaCyc, so a group may be only a fragment of its pathway.
Identifiers like lhf:JCM16775_1220 are KEGG genes, often of other species, which seem to stand in for this genome's matching genes.

- 6-Methylmercaptopurine + PRPP ⇌ 6-Methylthioinosine-5'-monophosphate + PPi + H+ in the cytosol. 6-Methylthiopurine 5'-Monophosphate Ribonucleotide:Diphosphate Phospho-D-Ribosyltransferase (EC 2.4.2.8), encoded by lhf:JCM16775_1220.
- Mercaptopurine + PRPP ⇌ 6-Thioinosine 5'-monophosphate + PPi + H+ in the cytosol. 6-Thioinosine 5'-Monophosphate:Diphosphate Phospho-D-Ribosyltransferase (EC 2.4.2.8), encoded by lhf:JCM16775_1220.
- 6-Thioinosine 5'-monophosphate + H2O + NAD ⇌ 6-Thioxanthine 5'-monophosphate + NADH + H+ in the cytosol. 6-thioinosine 5'-monophosphate:NAD+ oxidoreductase (EC 1.1.1.205), encoded by aps:CFPG_756 or lhf:JCM16775_0860.
- H2O + ATP + L-Glutamine + 6-Thioxanthine 5'-monophosphate ⇌ 6-Thioguanosine monophosphate + PPi + AMP + L-Glutamate + 3 H+ in the cytosol. 6-Thioxanthine 5'-Monophosphate:L-Glutamine Amido-Ligase (Amp-Forming) (EC 6.3.5.2), encoded by lhf:JCM16775_2137 or lhf:JCM16775_2166 or lsz:JCM16776_0247.
- Thioguanine + PRPP ⇌ PPi + H+ + 6-Thioguanosine monophosphate in the cytosol. 6-Thioguanosine Monophosphate:Diphosphate Phospho-D-Ribosyltransferase (EC 2.4.2.8), encoded by lhf:JCM16775_1220.
- Floxuridine + ATP ⇌ 5-Fluorodeoxyuridine monophosphate + ADP + H+ in the cytosol. ATP:5-fluorodeoxyuridine 5'-phosphotransferase (EC 2.7.1.21), encoded by lhf:JCM16775_1092.
- 5'-Deoxy-5-fluorocytidine + H2O + H+ ⇌ Doxifluridine + NH3 in the cytosol. 5'-deoxy-5-fluorocytidine aminohydrolase (EC 3.5.4.5), encoded by lhf:JCM16775_1436.
- 5-Fluorouridine + ATP ⇌ 5-Fluorouridine monophosphate + ADP + H+ in the cytosol. ATP:5-fluorouridine 5'-phosphotransferase (EC 2.7.1.48), encoded by lhf:JCM16775_1491.

Genes: aps:CFPG_756, lhf:JCM16775_0860, lhf:JCM16775_2137, lhf:JCM16775_2166, lsz:JCM16776_0247, lhf:JCM16775_1220, lhf:JCM16775_1092, lhf:JCM16775_1436, lhf:JCM16775_1491

Subsystem: Drug metabolism - other enzymes